One subsystem of AGORA2 Streptococcus pneumoniae GA14688, a genome-scale metabolic model of Streptococcus pneumoniae GA14688, version 2.01: 3 reactions and 1 gene.

- H2O + 1D-myo-inositol 1-phosphate(2-) => myo-inositol + phosphate in the cytosol. Myo-Inositol 1-Phosphatase (EC 3.1.3.25), encoded by CN70_RS09650.
- H2O + 1D-myo-inositol 3-phosphate(2-) => myo-inositol + phosphate in the cytosol. Myo-Inositol 3-Phosphatase (EC 3.1.3.25), encoded by CN70_RS09650.
- H2O + 1D-myo-inositol 4-phosphate(2-) => myo-inositol + phosphate in the cytosol. Myo-Inositol 4-Phosphatase (EC 3.1.3.25), encoded by CN70_RS09650.

Subsystem: Inositol phosphate metabolism